A KEGG organism pathway
Organism: Synechococcus sp. PCC 6312 (Prokaryotes > Bacteria > Cyanobacteriota > Synechococcus) (part 2 of 2)
The steps and any description are KEGG's general ones. This genome's genes are matched to them by orthology.

[Reaction sequence 12 (genes listed for only part of it)]
Step 2: Malonyl-[acp] methyl ester => 3-Ketoglutaryl-[acp] methyl ester. Malonyl-[acp] methyl ester + Malonyl-[acyl-carrier protein] <=> 3-Ketoglutaryl-[acp] methyl ester + CO2 + Acyl-carrier protein (R10115, EC 2.3.1.179). Catalysed by 3-oxoacyl-[acyl-carrier-protein] synthase II: Syn6312_0795, Syn6312_1114.
Step 3: 3-Ketoglutaryl-[acp] methyl ester => 3-Hydroxyglutaryl-[acp] methyl ester. 3-Ketoglutaryl-[acp] methyl ester + NADPH + H+ <=> 3-Hydroxyglutaryl-[acp] methyl ester + NADP+ (R10116, EC 1.1.1.100). Catalysed by 3-oxoacyl-[acyl-carrier protein] reductase: Syn6312_3092, Syn6312_3669.
Step 4: 3-Hydroxyglutaryl-[acp] methyl ester => Enoylglutaryl-[acp] methyl ester. 3-Hydroxyglutaryl-[acp] methyl ester <=> Enoylglutaryl-[acp] methyl ester + H2O (R10117, EC 4.2.1.59). Catalysed by 3-hydroxyacyl-[acyl-carrier-protein] dehydratase: Syn6312_0376.
Step 5: Enoylglutaryl-[acp] methyl ester => Glutaryl-[acp] methyl ester. Enoylglutaryl-[acp] methyl ester + NADPH + H+ <=> Glutaryl-[acp] methyl ester + NADP+ (R10118, EC 1.3.1.10). Catalysed by enoyl-[acyl-carrier protein] reductase I: Syn6312_0505.
Step 6: Glutaryl-[acp] methyl ester => 3-Ketopimeloyl-[acp] methyl ester. Glutaryl-[acp] methyl ester + Malonyl-[acyl-carrier protein] <=> 3-Ketopimeloyl-[acp] methyl ester + CO2 + Acyl-carrier protein (R10119, EC 2.3.1.179). Catalysed by 3-oxoacyl-[acyl-carrier-protein] synthase II: Syn6312_0795, Syn6312_1114.
Step 7: 3-Ketopimeloyl-[acp] methyl ester => 3-Hydroxypimeloyl-[acp] methyl ester. 3-Ketopimeloyl-[acp] methyl ester + NADPH + H+ <=> 3-Hydroxypimeloyl-[acp] methyl ester + NADP+ (R10120, EC 1.1.1.100). Catalysed by 3-oxoacyl-[acyl-carrier protein] reductase: Syn6312_3092, Syn6312_3669.
Step 8: 3-Hydroxypimeloyl-[acp] methyl ester => Enoylpimeloyl-[acp] methyl ester. 3-Hydroxypimeloyl-[acp] methyl ester <=> Enoylpimeloyl-[acp] methyl ester + H2O (R10121, EC 4.2.1.59). Catalysed by 3-hydroxyacyl-[acyl-carrier-protein] dehydratase: Syn6312_0376.
Step 9: Enoylpimeloyl-[acp] methyl ester => Pimeloyl-[acyl-carrier protein] methyl ester. Enoylpimeloyl-[acp] methyl ester + NADPH + H+ <=> Pimeloyl-[acyl-carrier protein] methyl ester + NADP+ (R10122, EC 1.3.1.10). Catalysed by enoyl-[acyl-carrier protein] reductase I: Syn6312_0505.
Step 10: Pimeloyl-[acyl-carrier protein] methyl ester => Pimeloyl-[acyl-carrier protein]. Reaction R09725. No gene is listed for this step.

[Reaction sequence 13]
Step 1: L-Glutamine => Carbamoyl phosphate. 2 ATP + L-Glutamine + HCO3- + H2O <=> 2 ADP + Orthophosphate + L-Glutamate + Carbamoyl phosphate (R00575, EC 6.3.5.5). Catalysed by carbamoyl-phosphate synthase large subunit: Syn6312_3010; carbamoyl-phosphate synthase small subunit: Syn6312_3446.
Step 2: Carbamoyl phosphate => N-Carbamoyl-L-aspartate. Carbamoyl phosphate + L-Aspartate <=> Orthophosphate + N-Carbamoyl-L-aspartate (R01397, EC 2.1.3.2). Catalysed by aspartate carbamoyltransferase catalytic subunit: Syn6312_0526.
Step 3: N-Carbamoyl-L-aspartate => (S)-Dihydroorotate. (S)-Dihydroorotate + H2O <=> N-Carbamoyl-L-aspartate (R01993, EC 3.5.2.3). Catalysed by dihydroorotase: Syn6312_1589, Syn6312_1751.
Step 4: (S)-Dihydroorotate => Orotate. (S)-Dihydroorotate + Quinone <=> Orotate + Hydroquinone (R01868, EC 1.3.5.2). Catalysed by dihydroorotate dehydrogenase: Syn6312_1069.
Step 5: Orotate + 5-Phospho-alpha-D-ribose 1-diphosphate => Orotidine 5'-phosphate. Orotidine 5'-phosphate + Diphosphate <=> Orotate + 5-Phospho-alpha-D-ribose 1-diphosphate (R01870, EC 2.4.2.10). Catalysed by orotate phosphoribosyltransferase: Syn6312_0945.
Step 6: Orotidine 5'-phosphate => UMP. Orotidine 5'-phosphate <=> UMP + CO2 (R00965, EC 4.1.1.23). Catalysed by orotidine-5'-phosphate decarboxylase: Syn6312_0545.

[Reaction sequence 14 (genes listed for only part of it)]
Step 1: Sulfur-carrier protein => Adenylyl-[sulfur-carrier protein]. Reaction R07459. No gene is listed for this step.
Step 2: Adenylyl-[sulfur-carrier protein] => Thiocarboxy-[sulfur-carrier protein]. Reaction R07461. No gene is listed for this step.
Step 3: New starting compound: Glycine => Iminoglycine. Glycine + Oxygen <=> Iminoglycine + Hydrogen peroxide (R07463, EC 1.4.3.19). Catalysed by glycine oxidase: Syn6312_0141.
Step 4: 1-Deoxy-D-xylulose 5-phosphate + Iminoglycine + Thiocarboxy-[sulfur-carrier protein] => 2-[(2R,5Z)-2-Carboxy-4-methylthiazol-5(2H)-ylidene]ethyl phosphate. 1-Deoxy-D-xylulose 5-phosphate + Iminoglycine + Thiocarboxy-[sulfur-carrier protein] <=> 2-[(2R,5Z)-2-Carboxy-4-methylthiazol-5(2H)-ylidene]ethyl phosphate + Sulfur-carrier protein + 2 H2O (R10247, EC 2.8.1.10). Catalysed by thiazole synthase: Syn6312_1907.
Step 5: 2-[(2R,5Z)-2-Carboxy-4-methylthiazol-5(2H)-ylidene]ethyl phosphate => 2-(2-Carboxy-4-methylthiazol-5-yl)ethyl phosphate. Reaction R09977. No gene is listed for this step.
Step 6: New starting compound: Aminoimidazole ribotide => 4-Amino-2-methyl-5-(phosphooxymethyl)pyrimidine. Aminoimidazole ribotide + S-Adenosyl-L-methionine <=> 4-Amino-2-methyl-5-(phosphooxymethyl)pyrimidine + 5'-Deoxyadenosine + L-Methionine + Formate + CO (R03472, EC 4.1.99.17). Catalysed by phosphomethylpyrimidine synthase: Syn6312_2199.
Step 7: 4-Amino-2-methyl-5-(phosphooxymethyl)pyrimidine => 4-Amino-5-hydroxymethyl-2-methylpyrimidine diphosphate. ATP + 4-Amino-2-methyl-5-(phosphooxymethyl)pyrimidine <=> ADP + 4-Amino-5-hydroxymethyl-2-methylpyrimidine diphosphate (R04509, EC 2.7.4.7). Catalysed by hydroxymethylpyrimidine/phosphomethylpyrimidine kinase: Syn6312_2262.
Step 8: 4-Amino-5-hydroxymethyl-2-methylpyrimidine diphosphate + 2-(2-Carboxy-4-methylthiazol-5-yl)ethyl phosphate => Thiamin monophosphate. 4-Amino-5-hydroxymethyl-2-methylpyrimidine diphosphate + 2-(2-Carboxy-4-methylthiazol-5-yl)ethyl phosphate <=> Thiamin monophosphate + Diphosphate + CO2 (R10712, EC 2.5.1.3). Catalysed by thiamine-phosphate pyrophosphorylase: Syn6312_0156.
Step 9: Thiamin monophosphate => Thiamin diphosphate. ATP + Thiamin monophosphate <=> ADP + Thiamin diphosphate (R00617, EC 2.7.4.16). Catalysed by thiamine-monophosphate kinase: Syn6312_0546.

[Reaction sequence 15 (genes listed for only part of it)]
Step 1: L-Aspartate => Iminoaspartate. L-Aspartate + Oxygen <=> Iminoaspartate + Hydrogen peroxide (R00481, EC 1.4.3.16). Catalysed by L-aspartate oxidase: Syn6312_0844.
Step 2: Iminoaspartate => Quinolinate. Quinolinate + 2 H2O + Orthophosphate <=> Iminoaspartate + Glycerone phosphate (R04292, EC 2.5.1.72). Catalysed by quinolinate synthase: Syn6312_1524.
Step 3: Quinolinate => Nicotinate D-ribonucleotide. Nicotinate D-ribonucleotide + Diphosphate + CO2 <=> Quinolinate + 5-Phospho-alpha-D-ribose 1-diphosphate (R03348, EC 2.4.2.19). Catalysed by nicotinate-nucleotide pyrophosphorylase (carboxylating): Syn6312_3664.
Step 4: Nicotinate D-ribonucleotide => Deamino-NAD+. Reaction R03005. No gene is listed for this step.
Step 5: Deamino-NAD+ => NAD+. ATP + Deamino-NAD+ + L-Glutamine + H2O <=> AMP + Diphosphate + NAD+ + L-Glutamate (R00257, EC 6.3.5.1). Catalysed by NAD+ synthase (glutamine-hydrolysing): Syn6312_2324.

[Reaction sequence 16 (genes listed for only part of it)]
Step 1: L-Valine <=> 3-Methyl-2-oxobutanoic acid. L-Valine + 2-Oxoglutarate <=> 3-Methyl-2-oxobutanoic acid + L-Glutamate (R01214, EC 2.6.1.42). Catalysed by branched-chain amino acid aminotransferase: Syn6312_0577, Syn6312_1280.
Step 2: 3-Methyl-2-oxobutanoic acid => 2-Dehydropantoate. 5,10-Methylenetetrahydrofolate + 3-Methyl-2-oxobutanoic acid + H2O <=> Tetrahydrofolate + 2-Dehydropantoate (R01226, EC 2.1.2.11). Catalysed by 3-methyl-2-oxobutanoate hydroxymethyltransferase: Syn6312_1896.
Step 3: 2-Dehydropantoate => (R)-Pantoate. Reaction R02472. No gene is listed for this step.
Step 4: New starting compound: L-Aspartate => beta-Alanine. L-Aspartate <=> beta-Alanine + CO2 (R00489, EC 4.1.1.11). Catalysed by aspartate 1-decarboxylase: Syn6312_3546.
Step 5: (R)-Pantoate + beta-Alanine => Pantothenate. ATP + (R)-Pantoate + beta-Alanine <=> AMP + Diphosphate + Pantothenate (R02473, EC 6.3.2.1). Catalysed by pantoate ligase / CMP/dCMP kinase: Syn6312_1635.

[Reaction sequence 17 (genes listed for only part of it)]
Step 1: GTP => (8S)-3',8-Cyclo-7,8-dihydroguanosine 5'-triphosphate. GTP + S-Adenosyl-L-methionine + Reduced acceptor <=> (8S)-3',8-Cyclo-7,8-dihydroguanosine 5'-triphosphate + 5'-Deoxyadenosine + L-Methionine + Acceptor (R09394, EC 4.1.99.22). Catalysed by GTP 3',8-cyclase: Syn6312_1110.
Step 2: (8S)-3',8-Cyclo-7,8-dihydroguanosine 5'-triphosphate => Precursor Z. (8S)-3',8-Cyclo-7,8-dihydroguanosine 5'-triphosphate + H2O <=> Precursor Z + Diphosphate (R11372, EC 4.6.1.17). Catalysed by cyclic pyranopterin monophosphate synthase: Syn6312_1111.
Step 3: Precursor Z => Molybdopterin. Precursor Z + 2 Thiocarboxy-[sulfur-carrier protein] <=> Molybdopterin + 2 Sulfur-carrier protein (R09395, EC 2.8.1.12). Catalysed by molybdopterin synthase catalytic subunit: Syn6312_1113.
Step 4: Molybdopterin => Adenylated molybdopterin. Reaction R09726. No gene is listed for this step.
Step 5: Adenylated molybdopterin => Molybdoenzyme molybdenum cofactor. Adenylated molybdopterin + Molybdate <=> Molybdoenzyme molybdenum cofactor + AMP + H2O (R09735, EC 2.10.1.1). Catalysed by molybdopterin molybdotransferase: Syn6312_1109.

[Reaction sequence 18 (genes listed for only part of it)]
Step 1: Tetrahydrofolate => 5,10-Methylenetetrahydrofolate. 5,10-Methylenetetrahydrofolate + Glycine + H2O <=> Tetrahydrofolate + L-Serine (R00945, EC 2.1.2.1). Catalysed by glycine hydroxymethyltransferase: Syn6312_3257.
Step 2: 5,10-Methylenetetrahydrofolate <=> 5,10-Methenyltetrahydrofolate. 5,10-Methylenetetrahydrofolate + NADP+ <=> 5,10-Methenyltetrahydrofolate + NADPH (R01220, EC 1.5.1.5). Catalysed by methylenetetrahydrofolate dehydrogenase (NADP+) / methenyltetrahydrofolate cyclohydrolase: Syn6312_0962.
Step 3: 5,10-Methenyltetrahydrofolate <=> 10-Formyltetrahydrofolate. 5,10-Methenyltetrahydrofolate + H2O <=> 10-Formyltetrahydrofolate + H+ (R01655, EC 3.5.4.9). Catalysed by methylenetetrahydrofolate dehydrogenase (NADP+) / methenyltetrahydrofolate cyclohydrolase: Syn6312_0962.
Step 4: 10-Formyltetrahydrofolate => Tetrahydrofolate. Reaction R00943. No gene is listed for this step.

[Further reactions]
Chorismate <=> 4-Hydroxybenzoate. 4-Hydroxybenzoate + Pyruvate <=> Chorismate (R01302, EC 4.1.3.40). Catalysed by chorismate lyase: Syn6312_0020.
4-Hydroxybenzoate + all-trans-Polyprenyl diphosphate => 4-Hydroxy-3-polyprenylbenzoate. all-trans-Polyprenyl diphosphate + 4-Hydroxybenzoate <=> 4-Hydroxy-3-polyprenylbenzoate + Diphosphate (R05000, EC 2.5.1.39). Catalysed by 4-hydroxybenzoate polyprenyltransferase: Syn6312_2420.
4-Hydroxy-3-polyprenylbenzoate => 2-Polyprenylphenol. 2-Polyprenylphenol + CO2 <=> 4-Hydroxy-3-polyprenylbenzoate (R04985, EC 4.1.1.98). Catalysed by 4-hydroxy-3-polyprenylbenzoate decarboxylase: Syn6312_0559; flavin prenyltransferase: Syn6312_3750.
2-Polyprenyl-6-methoxyphenol => 2-Methoxy-6-all-trans-polyprenyl-1,4-benzoquinol. 2-Polyprenyl-6-methoxyphenol + Oxygen <=> 2-Methoxy-6-all-trans-polyprenyl-1,4-benzoquinol + H2O (R12658, EC 1.14.13.-). Catalysed by 2-octaprenyl-6-methoxyphenol hydroxylase: Syn6312_0127.
Coproporphyrin III => Fe-coproporphyrin III. Fe-coproporphyrin III + 2 H+ <=> Coproporphyrin III + Fe2+ (R11329, EC 4.99.1.9). Catalysed by protoporphyrin/coproporphyrin ferrochelatase: Syn6312_0398, Syn6312_1668.
3-Methoxy-4-hydroxy-5-polyprenylbenzoate => 2-Polyprenyl-6-methoxyphenol. 3-Methoxy-4-hydroxy-5-polyprenylbenzoate <=> 2-Polyprenyl-6-methoxyphenol + CO2 (R08772, EC 4.1.1.130). Catalysed by 4-hydroxy-3-methoxy-5-polyprenylbenzoate decarboxylase: Syn6312_0066.
D-Fructose 6-phosphate => D-Mannose 6-phosphate. D-Mannose 6-phosphate <=> D-Fructose 6-phosphate (R00772, EC 5.3.1.8). Catalysed by mannose-6-phosphate isomerase: Syn6312_3634.
D-Mannose 1-phosphate => GDP-mannose. GTP + D-Mannose 1-phosphate <=> Diphosphate + GDP-mannose (R00885, EC 2.7.7.13). Catalysed by mannose-1-phosphate guanylyltransferase: Syn6312_0318, Syn6312_1645.
7,8-Dihydroneopterin => 6-(Hydroxymethyl)-7,8-dihydropterin. 7,8-Dihydroneopterin <=> Glycolaldehyde + 6-(Hydroxymethyl)-7,8-dihydropterin (R03504, EC 4.1.2.25). Catalysed by 7,8-dihydroneopterin aldolase/epimerase/oxygenase: Syn6312_3465.
6-(Hydroxymethyl)-7,8-dihydropterin => Dihydropteroate. 6-(Hydroxymethyl)-7,8-dihydropterin + 4-Aminobenzoate <=> Dihydropteroate + H2O (R03066, EC 2.5.1.15). Catalysed by dihydropteroate synthase: Syn6312_1418.
6-Hydroxymethyl-7,8-dihydropterin diphosphate => Dihydropteroate. 6-Hydroxymethyl-7,8-dihydropterin diphosphate + 4-Aminobenzoate <=> Diphosphate + Dihydropteroate (R03067, EC 2.5.1.15). Catalysed by dihydropteroate synthase: Syn6312_1418.
Dihydropteroate => Dihydrofolate. ATP + Dihydropteroate + L-Glutamate <=> ADP + Orthophosphate + Dihydrofolate (R02237, EC 6.3.2.12, 6.3.2.17). Catalysed by dihydrofolate synthase / folylpolyglutamate synthase: Syn6312_1526.
UDP-glucose => UDP-glucuronate. UDP-glucose + H2O + 2 NAD+ <=> UDP-glucuronate + 2 NADH + 2 H+ (R00286, EC 1.1.1.22). Catalysed by UDPglucose 6-dehydrogenase: Syn6312_3752.
3-Amino-2-oxopropyl phosphate => Pyridoxine phosphate. 3-Amino-2-oxopropyl phosphate + 1-Deoxy-D-xylulose 5-phosphate <=> Pyridoxine phosphate + Orthophosphate + 2 H2O (R05838, EC 2.6.99.2). Catalysed by pyridoxine 5-phosphate synthase: Syn6312_2558.
Pyridoxine phosphate => Pyridoxal phosphate. Pyridoxine phosphate + Oxygen <=> Hydrogen peroxide + Pyridoxal phosphate (R00278, EC 1.4.3.5). Catalysed by pyridoxamine 5'-phosphate oxidase: Syn6312_3204.
5-Amino-6-(1-D-ribitylamino)uracil => 5-Amino-5-(4-hydroxybenzyl)-6-(D-ribitylimino)-5,6-dihydrouracil. 5-Amino-6-(1-D-ribitylamino)uracil + L-Tyrosine + S-Adenosyl-L-methionine <=> 5-Amino-5-(4-hydroxybenzyl)-6-(D-ribitylimino)-5,6-dihydrouracil + Iminoglycine + L-Methionine + 5'-Deoxyadenosine (R12161, EC 2.5.1.147). Catalysed by 5-amino-6-(D-ribitylamino)uracil---L-tyrosine 4-hydroxyphenyl transferase: Syn6312_0669.
5-Amino-5-(4-hydroxybenzyl)-6-(D-ribitylimino)-5,6-dihydrouracil => 7,8-Didemethyl-8-hydroxy-5-deazariboflavin. 5-Amino-5-(4-hydroxybenzyl)-6-(D-ribitylimino)-5,6-dihydrouracil + S-Adenosyl-L-methionine <=> 7,8-Didemethyl-8-hydroxy-5-deazariboflavin + Ammonia + L-Methionine + 5'-Deoxyadenosine (R12162, EC 4.3.1.32). Catalysed by 7,8-didemethyl-8-hydroxy-5-deazariboflavin synthase: Syn6312_2667.
(2R)-O-Phospho-3-sulfolactate => (2R)-3-Sulfolactate. (2R)-O-Phospho-3-sulfolactate + H2O <=> (2R)-3-Sulfolactate + Orthophosphate (R05789, EC 3.1.3.71). Catalysed by 2-phosphosulfolactate phosphatase: Syn6312_1987.
8-Amino-7-(carboxyamino)nonanoate => Dethiobiotin. 8-Amino-7-(carboxyamino)nonanoate + ATP <=> Dethiobiotin + ADP + Orthophosphate (R12934, EC 6.3.3.3). Catalysed by dethiobiotin synthetase: Syn6312_3312.
gamma-L-Glutamyl-L-cysteine => Glutathione. ATP + gamma-L-Glutamyl-L-cysteine + Glycine <=> ADP + Orthophosphate + Glutathione (R00497, EC 6.3.2.3). Catalysed by glutathione synthase: Syn6312_3741.
Chorismate => 4-Amino-4-deoxychorismate. Chorismate + L-Glutamine <=> 4-Amino-4-deoxychorismate + L-Glutamate (R01716, EC 2.6.1.85). Catalysed by para-aminobenzoate synthetase component I: Syn6312_0264.
Phytyl diphosphate + Homogentisate => 2-Methyl-6-phytylquinol. Phytyl diphosphate + Homogentisate <=> 2-Methyl-6-phytylquinol + Diphosphate + CO2 (R07500, EC 2.5.1.115). Catalysed by homogentisate phytyltransferase / homogentisate geranylgeranyltransferase: Syn6312_2666.
2,3-Dimethyl-5-phytylquinol <=> gamma-Tocopherol (R07502, EC 5.5.1.24). Catalysed by tocopherol cyclase: Syn6312_3402.
gamma-Tocopherol => alpha-Tocopherol. S-Adenosyl-L-methionine + gamma-Tocopherol <=> S-Adenosyl-L-homocysteine + alpha-Tocopherol (R07236, EC 2.1.1.95). Catalysed by tocopherol O-methyltransferase: Syn6312_1639.
2-Methyl-6-phytylquinol <=> delta-Tocopherol (R07503, EC 5.5.1.24). Catalysed by tocopherol cyclase: Syn6312_3402.
delta-Tocopherol => beta-Tocopherol. delta-Tocopherol + S-Adenosyl-L-methionine <=> beta-Tocopherol + S-Adenosyl-L-homocysteine (R07504, EC 2.1.1.95). Catalysed by tocopherol O-methyltransferase: Syn6312_1639.
Phylloquinone => Phylloquinol. Phylloquinone + NADH + H+ <=> Phylloquinol + NAD+ (R03816, EC 1.6.5.2). Catalysed by NAD(P)H dehydrogenase (quinone): Syn6312_1545.
Heme => Heme O. Heme + H2O + trans,trans-Farnesyl diphosphate <=> Heme O + Diphosphate (R07411, EC 2.5.1.141). Catalysed by heme o synthase: Syn6312_0538.
Heme O => Heme A. Heme O + H2O + 2 Acceptor <=> Heme A + 2 Reduced acceptor (R07412, EC 1.17.99.9). Catalysed by heme a synthase: Syn6312_0539.
GTP => 7,8-Dihydroneopterin 3'-triphosphate. GTP + H2O <=> 7,8-Dihydroneopterin 3'-triphosphate + Formate (R00424, EC 3.5.4.16). Catalysed by GTP cyclohydrolase IA: Syn6312_1508.
7,8-Dihydroneopterin 3'-triphosphate => 6-Pyruvoyltetrahydropterin. 7,8-Dihydroneopterin 3'-triphosphate <=> 6-Pyruvoyltetrahydropterin + Triphosphate (R04286, EC 4.2.3.12). Catalysed by 6-pyruvoyltetrahydropterin/6-carboxytetrahydropterin synthase: Syn6312_2144, Syn6312_2267.
4-Methyl-5-(2-phosphooxyethyl)thiazole + 4-Amino-5-hydroxymethyl-2-methylpyrimidine diphosphate => Thiamin monophosphate. 4-Amino-5-hydroxymethyl-2-methylpyrimidine diphosphate + 4-Methyl-5-(2-phosphooxyethyl)thiazole <=> Diphosphate + Thiamin monophosphate (R03223, EC 2.5.1.3). Catalysed by thiamine-phosphate pyrophosphorylase: Syn6312_0156.
Menaquinone => Menaquinol. Menaquinone + H+ + NADH <=> Menaquinol + NAD+ (R02964, EC 1.6.5.2). Catalysed by NAD(P)H dehydrogenase (quinone): Syn6312_1545.
NAD+ => NADP+. ATP + NAD+ <=> ADP + NADP+ (R00104, EC 2.7.1.23). Catalysed by NAD+ kinase: Syn6312_0762, Syn6312_2448.
Tetrahydrofolate <=> THF-L-glutamate. ATP + Tetrahydrofolate + L-Glutamate <=> ADP + Orthophosphate + THF-L-glutamate (R00942, EC 6.3.2.17). Catalysed by dihydrofolate synthase / folylpolyglutamate synthase: Syn6312_1526.
4-Amino-5-hydroxymethyl-2-methylpyrimidine => 4-Amino-2-methyl-5-(phosphooxymethyl)pyrimidine. ATP + 4-Amino-5-hydroxymethyl-2-methylpyrimidine <=> ADP + 4-Amino-2-methyl-5-(phosphooxymethyl)pyrimidine (R03471, EC 2.7.1.49). Catalysed by hydroxymethylpyrimidine/phosphomethylpyrimidine kinase: Syn6312_2262.
Enzyme N6-(dihydrolipoyl)lysine <=> Enzyme N6-(lipoyl)lysine. Enzyme N6-(dihydrolipoyl)lysine + NAD+ <=> Enzyme N6-(lipoyl)lysine + NADH + H+ (R07618, EC 1.8.1.4). Catalysed by dihydrolipoyl dehydrogenase: Syn6312_2283.
L-Methionine => S-Adenosyl-L-methionine. Orthophosphate + Diphosphate + S-Adenosyl-L-methionine <=> ATP + L-Methionine + H2O (R00177, EC 2.5.1.6). Catalysed by S-adenosylmethionine synthetase: Syn6312_2012.
Cob(I)alamin => Cobamide coenzyme. ATP + Cob(I)alamin <=> Triphosphate + Cobamide coenzyme (R01492, EC 2.5.1.17). Catalysed by cob(I)alamin adenosyltransferase: Syn6312_0626; cob(I)alamin adenosyltransferase: Syn6312_1402, Syn6312_1839.
3-(4-Hydroxyphenyl)pyruvate => Homogentisate. 3-(4-Hydroxyphenyl)pyruvate + Oxygen <=> Homogentisate + CO2 (R02521, EC 1.13.11.27). Catalysed by 4-hydroxyphenylpyruvate dioxygenase: Syn6312_3250.
L-Cysteine => [Enzyme]-S-sulfanylcysteine. [Enzyme]-cysteine + L-Cysteine <=> [Enzyme]-S-sulfanylcysteine + L-Alanine (R07460, EC 2.8.1.7). Catalysed by cysteine desulfurase: Syn6312_1067, Syn6312_2950.
Octanoic acid => [Lipoyl-carrier protein E2]-N6-octanoyl-L-lysine. ATP + Octanoic acid + Lipoyl-carrier protein E2 <=> [Lipoyl-carrier protein E2]-N6-octanoyl-L-lysine + AMP + Diphosphate (R12429, EC 6.3.1.20). Catalysed by lipoate---protein ligase: Syn6312_1260.
THF-polyglutamate <=> THF-polyglutamate. ATP + THF-polyglutamate(n) + L-Glutamate <=> ADP + Orthophosphate + THF-polyglutamate(n+1) (R04241, EC 6.3.2.17). Catalysed by dihydrofolate synthase / folylpolyglutamate synthase: Syn6312_1526.

[Other genes on the map]
Syn6312_0368: 2-amino-4-hydroxy-6-hydroxymethyldihydropteridine pyrophosphokinase [K00950; EC 2.7.6.3]

This pathway is Biosynthesis of cofactors - Synechococcus sp. PCC 6312.
KEGG pathway syne01240

[Modules complete in this genome]
Adenine ribonucleotide biosynthesis, IMP => ADP,ATP (M00049)
Pyrimidine ribonucleotide biosynthesis, UMP => UDP/UTP,CDP/CTP (M00052)
Coenzyme A biosynthesis, pantothenate => CoA (M00120)
Heme biosynthesis, plants and bacteria, glutamate => heme (M00121)
Biotin biosynthesis, pimeloyl-ACP/CoA => biotin (M00123)
Lipoic acid biosynthesis, plants and bacteria, octanoyl-ACP => dihydrolipoyl-E2/H (M00881)
